1383068.3 (emmamglass/PATHGENN): Toluene degradation
Organism: Campylobacter jejuni subsp. jejuni 00-2544
3 reactions and 1 gene.
The model file names no subsystems; reactions are grouped by the subsystem or pathway that their identifiers have in BiGG, VMH, KEGG or MetaCyc, so a group may be only a fragment of its pathway.
Identifiers like xba:C7S18_18470 are KEGG genes, often of other species, which seem to stand in for this genome's matching genes.

1. Dienelactone Hydrolase, EC 3.1.1.45
   2-Chloro-5-methyl-cis-dienelactone + H2O ⇌ 2-Chloro-5-methylmaleylacetate + H+  (cytosol)
   Genes: xba:C7S18_18470

2. Dienelactone Hydrolase, EC 3.1.1.45
   3-Chloro-2-methylmaleylacetate + H+ → 3-Chloro-2-methyldienelactone + H2O  (cytosol)
   Genes: xba:C7S18_18470

3. 4-hydroxybenzaldehyde:NAD+ oxidoreductase, EC 1.2.1.28, 1.2.1.64
   p-Hydroxybenzaldehyde + H2O + NAD → NADH + 2 H+ + 4-Hydroxybenzoate  (cytosol)